1262919.0 (lanl/friendlyNets): Methane metabolism
Organism: Prevotella sp. CAG:1092
5 reactions and 4 genes.
The model file names no subsystems; reactions are grouped by the subsystem or pathway that their identifiers have in BiGG, VMH, KEGG or MetaCyc, so a group may be only a fragment of its pathway.

- S-Formylglutathione + H2O <=> GSH + Formate + H+ in the cytosol. S-Formylglutathione hydrolase (EC 3.1.2.12), encoded by CCZ13744.1.
- Formaldehyde + GSH <=> S-(Hydroxymethyl)glutathione in the cytosol. S-(hydroxymethyl)glutathione synthase (EC 4.4.1.22), no gene assigned.
- D-fructose-6-phosphate + ATP => D-fructose-1,6-bisphosphate + ADP + H+ in the cytosol. ATP:D-fructose-6-phosphate 1-phosphotransferase (EC 2.7.1.11), encoded by CCZ12895.1.
- H2O + D-fructose-1,6-bisphosphate => Phosphate + D-fructose-6-phosphate in the cytosol. D-Fructose-1,6-bisphosphate 1-phosphohydrolase (EC 3.1.3.11), encoded by CCZ11833.1.
- D-fructose-1,6-bisphosphate <=> Glycerone-phosphate + Glyceraldehyde3-phosphate in the cytosol. D-fructose-1,6-bisphosphate D-glyceraldehyde-3-phosphate-lyase (glycerone-phosphate-forming) (EC 4.1.2.13), encoded by CCZ11664.1.

Genes: CCZ12895.1, CCZ11833.1, CCZ11664.1, CCZ13744.1